Path2Models BMID000000142530: genome-scale metabolic model of Lactobacillus rhamnosus (strain ATCC 53103 / GG)
Generated automatically from KEGG and MetaCyc with the SuBliMinaL Toolbox for the Path2Models project (PMID 24180668). The file also holds 1447 placeholder transport steps without genes, one for each metabolite, which are not listed.

The model has 1407 reactions, 2834 metabolites and 1170 genes. Metabolites by compartment: intracellular 1401, extracellular 1400, biomass 33.
The model assigns no subsystems; reactions are grouped by the KEGG pathway of their KEGG reaction, so a group may be only a fragment of its pathway. Arrows are two-way because the pipeline did not curate directions.

Subsystems (reactions, genes):
- Reactions with no subsystem: 561, 392
- Purine metabolism: 77, 119
- Pyrimidine metabolism: 76, 77
- Glycolysis / Gluconeogenesis: 43, 79
- Fatty acid biosynthesis: 43, 13
- Pyruvate metabolism: 37, 59
- Galactose metabolism: 33, 50
- Amino sugar and nucleotide sugar metabolism: 32, 67
- Pentose phosphate pathway: 31, 63
- Cysteine and methionine metabolism: 30, 33
- Starch and sucrose metabolism: 28, 30
- One carbon pool by folate: 28, 20
- Fructose and mannose metabolism: 26, 77
- Aminoacyl-tRNA biosynthesis: 26, 48
- Arginine and proline metabolism: 25, 39
- Glycine, serine and threonine metabolism: 24, 43
- Alanine, aspartate and glutamate metabolism: 24, 43
- Phenylalanine, tyrosine and tryptophan biosynthesis: 23, 23
- Methane metabolism: 22, 56
- Butanoate metabolism: 22, 14
- Carbon fixation pathways in prokaryotes: 21, 38
- Carbon fixation in photosynthetic organisms: 20, 38
- Nicotinate and nicotinamide metabolism: 20, 16
- Citrate cycle (TCA cycle): 19, 19
- Pantothenate and CoA biosynthesis: 18, 14
- Lysine biosynthesis: 17, 26
- Glycerophospholipid metabolism: 17, 25
- Valine, leucine and isoleucine degradation: 16, 11
- Glyoxylate and dicarboxylate metabolism: 15, 19
- Terpenoid backbone biosynthesis: 15, 22
- Peptidoglycan biosynthesis: 15, 22
- Inositol phosphate metabolism: 13, 11
- Pentose and glucuronate interconversions: 13, 21
- Glutathione metabolism: 13, 16
- Propanoate metabolism: 13, 16
- Histidine metabolism: 13, 24
- Valine, leucine and isoleucine biosynthesis: 12, 6
- Folate biosynthesis: 12, 7
- Thiamine metabolism: 12, 14
- Glycerolipid metabolism: 10, 23
- Vitamin B6 metabolism: 10, 5
- Benzoate degradation: 9, 8
- Ubiquinone and other terpenoid-quinone biosynthesis: 9, 7
- Selenocompound metabolism: 9, 11
- Biosynthesis of unsaturated fatty acids: 8, 8
- Cyanoamino acid metabolism: 8, 10
- Tyrosine metabolism: 8, 8
- Nitrogen metabolism: 8, 16
- Streptomycin biosynthesis: 8, 18
- Biotin metabolism: 8, 7
- Porphyrin and chlorophyll metabolism: 8, 8
- Phenylalanine metabolism: 7, 11
- Ascorbate and aldarate metabolism: 6, 14
- D-Glutamine and D-glutamate metabolism: 6, 16
- Tryptophan metabolism: 5, 7
- Xylene degradation: 5, 5
- beta-Alanine metabolism: 5, 2
- Fatty acid degradation: 4, 5
- Synthesis and degradation of ketone bodies: 4, 3
- Polyketide sugar unit biosynthesis: 4, 13
- Sulfur metabolism: 3, 3
- Glucosinolate biosynthesis: 3, 2
- Styrene degradation: 3, 5
- Taurine and hypotaurine metabolism: 3, 9
- D-Alanine metabolism: 3, 8
- Chloroalkane and chloroalkene degradation: 3, 3
- Naphthalene degradation: 3, 1
- Riboflavin metabolism: 3, 2
- Fatty acid elongation: 2, 2
- C5-Branched dibasic acid metabolism: 2, 4
- Isoquinoline alkaloid biosynthesis: 2, 2
- Tropane, piperidine and pyridine alkaloid biosynthesis: 2, 5
- Dioxin degradation: 2, 3
- Arachidonic acid metabolism: 2, 1
- Aminobenzoate degradation: 2, 2
- Lipoic acid metabolism: 2, 3
- Primary bile acid biosynthesis: 2, 1
- Phenylpropanoid biosynthesis: 2, 1
- Lysine degradation: 1, 1
- Novobiocin biosynthesis: 1, 2
- Benzoxazinoid biosynthesis: 1, 3
- Butirosin and neomycin biosynthesis: 1, 1
- Biosynthesis of vancomycin group antibiotics: 1, 3
- Tetracycline biosynthesis: 1, 4
- Aflatoxin biosynthesis: 1, 4
- Chlorocyclohexane and chlorobenzene degradation: 1, 2
- Zeatin biosynthesis: 1, 1
- N-Glycan biosynthesis: 1, 1
- Glycosaminoglycan degradation: 1, 1
- Phosphonate and phosphinate metabolism: 1, 1
- Biosynthesis of ansamycins: 1, 2
- Caprolactam degradation: 1, 1
- Toluene degradation: 1, 2
- alpha-Linolenic acid metabolism: 1, 1
- Polycyclic aromatic hydrocarbon degradation: 1, 0
- D-Arginine and D-ornithine metabolism: 1, 0

Biomass reaction BIOMASS_REACTION: glycine + L-tyrosine zwitterion + L-aspartate(1-) + L-lysinium(1+) + L-threonine zwitterion + L-isoleucine zwitterion + L-leucine zwitterion + L-valine zwitterion + L-argininium(1+) + L-asparagine zwitterion + glutamate(1-) + L-glutamine zwitterion + L-proline + L-histidine zwitterion + L-alanine zwitterion + L-serine + L-cysteine zwitterion + L-methionine zwitterion + L-phenylalanine + L-tryptophan zwitterion + AMP + GMP(3-) + CMP + UMP(2-) + dAMP + dGMP(2-) + dCMP(2-) + dTMP + glycogen + ATP => ADP + phosphate + biomass